AGORA2 Porphyromonadaceae nov ERR2221374: Aminosugar metabolism
Organism: Porphyromonadaceae nov ERR2221374
14 reactions and 25 genes.
Reactions are grouped by the subsystem they have in other AGORA2 strains.

- N,N-diacetylchitobiose + H2O ⇌ 2 N-acetyl-D-glucosamine in the cytoplasm. Hexosaminidase (EC 3.2.1.52), encoded by ERR2221374.contigs.RAST.CDS.981 or ERR2221374.contigs.RAST.CDS.559 or ERR2221374.contigs.RAST.CDS.961 or ERR2221374.contigs.RAST.CDS.395 or ERR2221374.contigs.RAST.CDS.2475 or ERR2221374.contigs.RAST.CDS.2060 or ERR2221374.contigs.RAST.CDS.2056.
- N-acetyl-D-glucosamine ⇌ N-acetyl-D-mannosamine in the cytoplasm. N-Acetylglucosamine 2-Epimerase (EC 5.1.3.8), encoded by ERR2221374.contigs.RAST.CDS.2436.
- N-acetyl-D-mannosamine + H2O + Phosphoenolpyruvate → N-acetylneuraminate + phosphate in the cytoplasm. N-acetylneuraminate synthase (EC 2.5.1.56, 4.1.3.19), encoded by ERR2221374.contigs.RAST.CDS.1816 or ERR2221374.contigs.RAST.CDS.206.
- N-acetylneuraminate + CTP → CMP-N-acetyl-beta-neuraminate(2-) + Diphosphate in the cytoplasm. CMP Sialic Acid Synthase (EC 2.7.7.43), encoded by ERR2221374.contigs.RAST.CDS.209.
- H2O + UDP-N-acetyl-alpha-D-glucosamine(2-) ⇌ N-acetyl-D-mannosamine + H+ + UDP in the cytoplasm. UDP-N-acetyl-D-glucosamine 2-epimerase (Hydrolysis) (EC 3.2.1.183, 5.1.3.14, 5.1.3.7), encoded by ERR2221374.contigs.RAST.CDS.207.
- N-Acetyl-D-glucosamine 1-phosphate + H+ + UTP → Diphosphate + UDP-N-acetyl-alpha-D-glucosamine(2-) in the cytoplasm. UDP-N-Acetylglucosamine Diphosphorylase (EC 2.7.7.23), no gene assigned.
- UDP-N-acetyl-alpha-D-glucosamine(2-) ⇌ UDP-N-acetyl-D-mannosamine in the cytoplasm. UDP-N-acetylglucosamine 2-epimerase (EC 5.1.3.14), encoded by ERR2221374.contigs.RAST.CDS.207.
- UDP-N-acetyl-D-mannosamine + Undecaprenyl diphospho N-acetyl-glucosamine ⇌ N-Acetyl-beta-D-mannosaminyl-1,4-N-acetyl-D- glucosaminyldiphosphoundecaprenol + H+ + UDP in the cytoplasm. beta-1,4-N-acetylmannosaminyltransferase (EC 2.4.1.187), encoded by ERR2221374.contigs.RAST.CDS.214.
- UDP-N-acetyl-alpha-D-glucosamine(2-) ⇌ UDP-N-acetyl-D-galactosamine(2-) in the cytoplasm. UDP-N-Acetylglucosamine 4-Epimerase (EC 5.1.3.7), encoded by ERR2221374.contigs.RAST.CDS.3603 or ERR2221374.contigs.RAST.CDS.215 or ERR2221374.contigs.RAST.CDS.3599 or ERR2221374.contigs.RAST.CDS.203 or ERR2221374.contigs.RAST.CDS.2259 or ERR2221374.contigs.RAST.CDS.1040.
- (R)-3-Hydroxytetradecanoyl-[acyl-carrier protein] + UDP-N-acetyl-alpha-D-glucosamine(2-) ⇌ acyl carrier protein + UDP-3-O-(3-hydroxytetradecanoyl)-N-acetylglucosamine in the cytoplasm. UDP-N-acetylglucosamine acyltransferase (EC 2.3.1.129), encoded by ERR2221374.contigs.RAST.CDS.3302 or ERR2221374.contigs.RAST.CDS.3150.
- Phosphoenolpyruvate + UDP-N-acetyl-alpha-D-glucosamine(2-) ⇌ phosphate + UDP-N-acetyl-3-O-(1-carboxyvinyl)-D-glucosamine in the cytoplasm. UDP-N-acetylglucosamine 1-carboxyvinyltransferase (EC 2.5.1.7), encoded by ERR2221374.contigs.RAST.CDS.955.
- UDP-D-galactose(2-) → UDP-D-galacto-1,4-furanose in the cytoplasm. UDPgalactopyranose mutase (EC 5.4.99.9), encoded by ERR2221374.contigs.RAST.CDS.1208.
- D-Glucosamine 6-phosphate + H2O → D-Fructose 6-phosphate + Ammonium in the cytoplasm. Glucosamine-6-Phosphate Deaminase (EC 3.5.99.6), encoded by ERR2221374.contigs.RAST.CDS.303.
- D-Fructose 6-phosphate + L-glutamine → D-Glucosamine 6-phosphate + L-glutamate in the cytoplasm. Glutamine-Fructose-6-Phosphate Transaminase (EC 2.6.1.16), encoded by ERR2221374.contigs.RAST.CDS.1041.

Genes: ERR2221374.contigs.RAST.CDS.2436, ERR2221374.contigs.RAST.CDS.1816, ERR2221374.contigs.RAST.CDS.206, ERR2221374.contigs.RAST.CDS.981, ERR2221374.contigs.RAST.CDS.559, ERR2221374.contigs.RAST.CDS.961, ERR2221374.contigs.RAST.CDS.395, ERR2221374.contigs.RAST.CDS.2475, ERR2221374.contigs.RAST.CDS.2060, ERR2221374.contigs.RAST.CDS.2056, ERR2221374.contigs.RAST.CDS.209, ERR2221374.contigs.RAST.CDS.303, ERR2221374.contigs.RAST.CDS.1041, ERR2221374.contigs.RAST.CDS.214, ERR2221374.contigs.RAST.CDS.207, ERR2221374.contigs.RAST.CDS.3603, ERR2221374.contigs.RAST.CDS.215, ERR2221374.contigs.RAST.CDS.3599, ERR2221374.contigs.RAST.CDS.203, ERR2221374.contigs.RAST.CDS.2259, ERR2221374.contigs.RAST.CDS.1040, ERR2221374.contigs.RAST.CDS.3302, ERR2221374.contigs.RAST.CDS.3150, ERR2221374.contigs.RAST.CDS.955, ERR2221374.contigs.RAST.CDS.1208